Lactobacillus agilis strain UMNLA4 (Tjmoutinho/Lactobacillus): Taurine and hypotaurine metabolism
Organism: Ligilactobacillus agilis
3 reactions and 6 genes.
The model file names no subsystems; reactions are grouped by the subsystem or pathway that their identifiers have in BiGG, VMH, KEGG or MetaCyc, so a group may be only a fragment of its pathway.

1. ATP:acetate phosphotransferase, EC 2.7.2.1, 2.7.2.15
   ATP + Acetate <=> ADP + Acetylphosphate  (cytosol)
   Genes: 1601_._13_._peg_._1316 or 1601_._13_._peg_._175 or 1601_._13_._peg_._2180

2. acetyl-CoA:phosphate acetyltransferase, EC 2.3.1.8
   Phosphate + Acetyl-CoA <=> CoA + Acetylphosphate  (cytosol)
   Genes: 1601_._13_._peg_._1964

3. L-arginine:taurine amidinotransferase, EC 2.1.4.1
   L-Arginine + Taurine <=> Ornithine + Taurocyamine  (cytosol)
   Genes: 1601_._13_._peg_._159 or 1601_._13_._peg_._1919